One subsystem of AGORA2 Helicobacter pylori SouthAfrica7, a genome-scale metabolic model of Helicobacter pylori SouthAfrica7, version 2.01: 3 reactions and 4 genes.
Reactions are grouped by the subsystem they have in other AGORA2 strains.

reaction | equation | compartment | EC | gene rule | PMID
Inositol-1, 4, 5-Trisphosphate 3-Kinase | ATP + 1D-myo-inositol 1,4,5-trisphosphate(6-) => ADP + H+ + 1D-myo-inositol 1,3,4,5-tetrakisphosphate(8-) | cytoplasm | - | WP_000833861.1 or HPSA_RS01625 | -
myo-Inositol-hexakisphosphate 6-phosphohydrolase | H2O + myo-inositol hexakisphosphate(12-) <=> myo-inositol 1,3,4,5,6-pentakisphosphate(10-) + phosphate | cytoplasm | - | HPSA_RS02995 | -
ATP:1-phosphatidyl-1D-myo-inositol-4-phosphate 5-phosphotransferase | ATP + 1-phosphatidyl-1D-myo-inositol 4-phosphate(3-) <=> ADP + H+ + phosphatidylinositol 4,5-bisphosphate | cytoplasm | - | WP_001164319.1 | -

Subsystem: Inositol phosphate metabolism